A KEGG organism pathway
Organism: Wolbachia endosymbiont of Diaphorina citri (Prokaryotes > Bacteria > Alphaproteobacteria > Wolbachia)
The steps and any description are KEGG's general ones. This genome's genes are matched to them by orthology.
Only part of this genome's gene assignments is listed here.

## Reaction sequence 1
1. L-Proline => (S)-1-Pyrroline-5-carboxylate. L-Proline + Quinone <=> (S)-1-Pyrroline-5-carboxylate + Hydroquinone (R01253, EC 1.5.5.2). Catalysed by RHH-type transcriptional regulator, proline utilization regulon repressor / proline dehydrogenase / delta 1-pyrroline-5-carboxylate dehydrogenase: putA (FK497_01965).
2. (S)-1-Pyrroline-5-carboxylate <=> L-Glutamate 5-semialdehyde. L-Glutamate 5-semialdehyde <=> (S)-1-Pyrroline-5-carboxylate + H2O (R03314). Non-enzymatic.
3. L-Glutamate 5-semialdehyde => L-Glutamate. L-Glutamate 5-semialdehyde + NADP+ + H2O <=> L-Glutamate + NADPH + H+ (R13148, EC 1.2.1.88). Catalysed by RHH-type transcriptional regulator, proline utilization regulon repressor / proline dehydrogenase / delta 1-pyrroline-5-carboxylate dehydrogenase: putA.

## Further reactions
- L-Glutamate 5-semialdehyde => L-Glutamate. L-Glutamate 5-semialdehyde + NAD+ + H2O <=> L-Glutamate + NADH + H+ (R00245, EC 1.2.1.88). Catalysed by RHH-type transcriptional regulator, proline utilization regulon repressor / proline dehydrogenase / delta 1-pyrroline-5-carboxylate dehydrogenase: putA.
- (S)-1-Pyrroline-5-carboxylate => L-Glutamate. (S)-1-Pyrroline-5-carboxylate + NAD+ + 2 H2O <=> L-Glutamate + NADH + H+ (R00707, EC 1.2.1.88). Catalysed by RHH-type transcriptional regulator, proline utilization regulon repressor / proline dehydrogenase / delta 1-pyrroline-5-carboxylate dehydrogenase: putA.
- L-4-Hydroxyglutamate semialdehyde => L-erythro-4-Hydroxyglutamate. L-erythro-4-Hydroxyglutamate + NADH + H+ <=> L-4-Hydroxyglutamate semialdehyde + NAD+ + H2O (R05051, EC 1.2.1.88). Catalysed by RHH-type transcriptional regulator, proline utilization regulon repressor / proline dehydrogenase / delta 1-pyrroline-5-carboxylate dehydrogenase: putA.
- L-erythro-4-Hydroxyglutamate => (4R)-4-Hydroxy-2-oxoglutarate. L-erythro-4-Hydroxyglutamate + 2-Oxoglutarate <=> (4R)-4-Hydroxy-2-oxoglutarate + L-Glutamate (R05052, EC 2.6.1.1). Catalysed by aspartate aminotransferase: FK497_03015.
- L-1-Pyrroline-3-hydroxy-5-carboxylate => L-erythro-4-Hydroxyglutamate. L-1-Pyrroline-3-hydroxy-5-carboxylate + NAD+ + 2 H2O <=> L-erythro-4-Hydroxyglutamate + NADH + H+ (R04444, EC 1.2.1.88). Catalysed by RHH-type transcriptional regulator, proline utilization regulon repressor / proline dehydrogenase / delta 1-pyrroline-5-carboxylate dehydrogenase: putA.
- L-1-Pyrroline-3-hydroxy-5-carboxylate => L-erythro-4-Hydroxyglutamate. L-1-Pyrroline-3-hydroxy-5-carboxylate + NADP+ + 2 H2O <=> L-erythro-4-Hydroxyglutamate + NADPH + H+ (R04445, EC 1.2.1.88). Catalysed by RHH-type transcriptional regulator, proline utilization regulon repressor / proline dehydrogenase / delta 1-pyrroline-5-carboxylate dehydrogenase: putA.

This pathway is Arginine and proline metabolism - Wolbachia endosymbiont of Diaphorina citri.
KEGG pathway wenc00330
Class: Metabolism > Amino acid metabolism

## Modules complete in this genome
- Proline degradation, proline => glutamate (M00970)
